Retinol metabolism in Homo sapiens
Subsystem of ecModel_batch (SysBioChalmers/EnzymeConstrained_humanModels), a genome-scale metabolic model of Homo sapiens. It holds 114 reactions and 29 genes.

1. (arm)
   NADP+ + retinol -> pmet_HMR_6632  (endoplasmic reticulum)
   Genes: RDH11 or RDH10 or DHRS3

2. (No1)
   0.15432 prot_Q8TC12 [extracellular] + pmet_HMR_6632 [endoplasmic reticulum] -> H+ [endoplasmic reticulum] + NADPH [endoplasmic reticulum] + retinal [endoplasmic reticulum]
   Genes: RDH11

3. HMR_6650
   retinal -> 9-cis-retinal  (endoplasmic reticulum)
   Genes: RBP1

4. (No1)
   9-cis-retinal [endoplasmic reticulum] + H2O [endoplasmic reticulum] + NAD+ [endoplasmic reticulum] + 8.4175e-05 prot_P00352 [extracellular] -> 9-cis-retinoate [endoplasmic reticulum] + 2 H+ [endoplasmic reticulum] + NADH [endoplasmic reticulum]
   Genes: ALDH1A1

5. (No1)
   9-cis-retinoate [endoplasmic reticulum] + NADPH [endoplasmic reticulum] + O2 [endoplasmic reticulum] + 1.177e-05 prot_Q9NR63 [extracellular] -> 4-oxo-9-cis-retinoate [endoplasmic reticulum] + H+ [endoplasmic reticulum] + H2O [endoplasmic reticulum] + NADP+ [endoplasmic reticulum]
   Genes: CYP26B1

6. (No1)
   4-oxo-9-cis-retinoate [endoplasmic reticulum] + UDP-glucuronate [endoplasmic reticulum] + 1.9399e-07 prot_P36537 [extracellular] -> 4-oxo-9-cis-retinoyl-beta-glucuronide [endoplasmic reticulum] + UDP [endoplasmic reticulum]
   Genes: UGT2B10

7. (reversible) (No1)
   9-cis-retinoate [endoplasmic reticulum] + 2 H+ [endoplasmic reticulum] + NADH [endoplasmic reticulum] + 0.0039683 prot_P00352 [extracellular] -> 9-cis-retinal [endoplasmic reticulum] + H2O [endoplasmic reticulum] + NAD+ [endoplasmic reticulum]
   Genes: ALDH1A1

8. (No1)
   9-cis-retinal [endoplasmic reticulum] + H+ [endoplasmic reticulum] + NADPH [endoplasmic reticulum] + O2 [endoplasmic reticulum] + 2.1786e-05 prot_P05177 [extracellular] -> 4-OH-9-cis-retinal [endoplasmic reticulum] + H2O [endoplasmic reticulum] + NADP+ [endoplasmic reticulum]
   Genes: CYP1A2

9. (No1)
   4-OH-9-cis-retinal [endoplasmic reticulum] + H+ [endoplasmic reticulum] + NADPH [endoplasmic reticulum] + O2 [endoplasmic reticulum] + 2.1786e-05 prot_P05177 [extracellular] -> 4-oxo-9-cis-retinal [endoplasmic reticulum] + 2 H2O [endoplasmic reticulum] + NADP+ [endoplasmic reticulum]
   Genes: CYP1A2

10. (No1)
   H2O [endoplasmic reticulum] + NAD+ [endoplasmic reticulum] + retinal [endoplasmic reticulum] + 1.3959e-06 prot_P00352 [extracellular] -> 2 H+ [endoplasmic reticulum] + NADH [endoplasmic reticulum] + retinoate [endoplasmic reticulum]
   Genes: ALDH1A1

11. (arm)
   H+ + NADPH + O2 + retinoate -> pmet_HMR_6658  (endoplasmic reticulum)
   Genes: CYP1B1 or CYP1A1 or CYP2U1 or CYP2S1

12. (No1)
   2.1786e-05 prot_Q16678 [extracellular] + pmet_HMR_6658 [endoplasmic reticulum] -> 18-hydroxy-all-trans-retinoate [endoplasmic reticulum] + H2O [endoplasmic reticulum] + NADP+ [endoplasmic reticulum]
   Genes: CYP1B1

13. (No2)
   2.1786e-05 prot_P04798 [extracellular] + pmet_HMR_6658 [endoplasmic reticulum] -> 18-hydroxy-all-trans-retinoate [endoplasmic reticulum] + H2O [endoplasmic reticulum] + NADP+ [endoplasmic reticulum]
   Genes: CYP1A1

14. (No3)
   2.1786e-05 prot_Q7Z449 [extracellular] + pmet_HMR_6658 [endoplasmic reticulum] -> 18-hydroxy-all-trans-retinoate [endoplasmic reticulum] + H2O [endoplasmic reticulum] + NADP+ [endoplasmic reticulum]
   Genes: CYP2U1

15. (No4)
   2.1786e-05 prot_Q96SQ9 [extracellular] + pmet_HMR_6658 [endoplasmic reticulum] -> 18-hydroxy-all-trans-retinoate [endoplasmic reticulum] + H2O [endoplasmic reticulum] + NADP+ [endoplasmic reticulum]
   Genes: CYP2S1

16. (No1)
   H+ [endoplasmic reticulum] + NADPH [endoplasmic reticulum] + O2 [endoplasmic reticulum] + retinoate [endoplasmic reticulum] + 1.177e-05 prot_O43174 [extracellular] -> 4-hydroxy-all-trans-retinoate [endoplasmic reticulum] + H2O [endoplasmic reticulum] + NADP+ [endoplasmic reticulum]
   Genes: CYP26A1

17. (No1)
   4-hydroxy-all-trans-retinoate [endoplasmic reticulum] + H+ [endoplasmic reticulum] + NADPH [endoplasmic reticulum] + O2 [endoplasmic reticulum] + 1.177e-05 prot_Q9NR63 [extracellular] -> 4-oxo-all-trans-retinoate [endoplasmic reticulum] + 2 H2O [endoplasmic reticulum] + NADP+ [endoplasmic reticulum]
   Genes: CYP26B1

18. (reversible) (No1)
   2 H+ [endoplasmic reticulum] + NADH [endoplasmic reticulum] + retinoate [endoplasmic reticulum] + 0.0039683 prot_P00352 [extracellular] -> 13-cis-retinal [endoplasmic reticulum] + H2O [endoplasmic reticulum] + NAD+ [endoplasmic reticulum]
   Genes: ALDH1A1

19. (No1)
   13-cis-retinal [endoplasmic reticulum] + H2O [endoplasmic reticulum] + NAD+ [endoplasmic reticulum] + 8.4175e-05 prot_P00352 [extracellular] -> 2 H+ [endoplasmic reticulum] + NADH [endoplasmic reticulum] + retinoate [endoplasmic reticulum]
   Genes: ALDH1A1

20. (No1)
   13-cis-retinal [endoplasmic reticulum] + H2O [endoplasmic reticulum] + NAD+ [endoplasmic reticulum] + 8.4175e-05 prot_P00352 [extracellular] -> 13-cis-retinoate [endoplasmic reticulum] + 2 H+ [endoplasmic reticulum] + NADH [endoplasmic reticulum]
   Genes: ALDH1A1

21. (No1)
   13-cis-retinoate [endoplasmic reticulum] + H+ [endoplasmic reticulum] + NADPH [endoplasmic reticulum] + O2 [endoplasmic reticulum] + 1.177e-05 prot_Q9NR63 [extracellular] -> 4-oxo-13-cis-retinoate [endoplasmic reticulum] + H2O [endoplasmic reticulum] + NADP+ [endoplasmic reticulum]
   Genes: CYP26B1

22. (reversible) (No1)
   13-cis-retinoate [endoplasmic reticulum] + 2 H+ [endoplasmic reticulum] + NADH [endoplasmic reticulum] + 0.0039683 prot_P00352 [extracellular] -> 13-cis-retinal [endoplasmic reticulum] + H2O [endoplasmic reticulum] + NAD+ [endoplasmic reticulum]
   Genes: ALDH1A1

23. (No1)
   13-cis-retinal [endoplasmic reticulum] + H+ [endoplasmic reticulum] + NADPH [endoplasmic reticulum] + O2 [endoplasmic reticulum] + 1.177e-05 prot_O43174 [extracellular] -> 4-OH-13-cis-retinal [endoplasmic reticulum] + H2O [endoplasmic reticulum] + NADP+ [endoplasmic reticulum]
   Genes: CYP26A1

24. (No1)
   H+ [endoplasmic reticulum] + NADPH [endoplasmic reticulum] + O2 [endoplasmic reticulum] + retinal [endoplasmic reticulum] + 2.1786e-05 prot_P05177 [extracellular] -> 4-OH-retinal [endoplasmic reticulum] + H2O [endoplasmic reticulum] + NADP+ [endoplasmic reticulum]
   Genes: CYP1A2

25. (No2)
   0.15432 prot_Q8IZV5 [extracellular] + pmet_HMR_6632 [endoplasmic reticulum] -> H+ [endoplasmic reticulum] + NADPH [endoplasmic reticulum] + retinal [endoplasmic reticulum]
   Genes: RDH10

26. (No3)
   0.15432 prot_O75911 [extracellular] + pmet_HMR_6632 [endoplasmic reticulum] -> H+ [endoplasmic reticulum] + NADPH [endoplasmic reticulum] + retinal [endoplasmic reticulum]
   Genes: DHRS3

27. (arm)
   NAD+ + retinol -> pmet_HMR_6633  (endoplasmic reticulum)
   Genes: HSD17B6 or RDH5 or ADH5

28. (No1)
   0.00098155 prot_O14756 [extracellular] + pmet_HMR_6633 [endoplasmic reticulum] -> H+ [endoplasmic reticulum] + NADH [endoplasmic reticulum] + retinal [endoplasmic reticulum]
   Genes: HSD17B6

29. (No2)
   2.2401e-09 prot_Q92781 [extracellular] + pmet_HMR_6633 [endoplasmic reticulum] -> H+ [endoplasmic reticulum] + NADH [endoplasmic reticulum] + retinal [endoplasmic reticulum]
   Genes: RDH5

30. (No3)
   1.5288e-07 prot_P11766 [extracellular] + pmet_HMR_6633 [endoplasmic reticulum] -> H+ [endoplasmic reticulum] + NADH [endoplasmic reticulum] + retinal [endoplasmic reticulum]
   Genes: ADH5

31. (arm)
   H2O + retinyl-ester -> pmet_HMR_6636  (cytosol)
   Genes: PNPLA4 or LIPE or PNPLA3 or LIPG or DAGLA or RBP4 or DAGLB or CES2 or PNPLA2 or CES1

32. (No1)
   3.1095e-08 prot_P41247 [extracellular] + pmet_HMR_6636 [cytosol] -> H+ [cytosol] + retinol [cytosol] + fatty acid pool [cytosol]
   Genes: PNPLA4

33. HMR_6643
   retinol -> 9-cis-retinol  (cytosol)
   Genes: RBP1

34. (reversible) (arm)
   9-cis-retinol + NAD+ -> pmet_HMR_6644_REV  (cytosol)
   Genes: HSD17B6 or RDH5 or DHRS4 or DHRS4L2

35. (reversible) (No1)
   0.00098155 prot_O14756 [extracellular] + pmet_HMR_6644_REV [cytosol] -> 9-cis-retinal [cytosol] + H+ [cytosol] + NADH [cytosol]
   Genes: HSD17B6

36. (arm)
   9-cis-retinal + H+ + NADH -> pmet_HMR_6644  (cytosol)
   Genes: HSD17B6 or RDH5 or DHRS4 or DHRS4L2

37. (No1)
   0.0004067 prot_O14756 [extracellular] + pmet_HMR_6644 [cytosol] -> 9-cis-retinol [cytosol] + NAD+ [cytosol]
   Genes: HSD17B6

38. (No2)
   2.2401e-09 prot_Q92781 [extracellular] + pmet_HMR_6644 [cytosol] -> 9-cis-retinol [cytosol] + NAD+ [cytosol]
   Genes: RDH5

39. (No3)
   0.0039683 prot_Q9BTZ2 [extracellular] + pmet_HMR_6644 [cytosol] -> 9-cis-retinol [cytosol] + NAD+ [cytosol]
   Genes: DHRS4

40. (No4)
   5.4466e-07 prot_Q6PKH6 [extracellular] + pmet_HMR_6644 [cytosol] -> 9-cis-retinol [cytosol] + NAD+ [cytosol]
   Genes: DHRS4L2

41. (reversible) (No2)
   2.2401e-09 prot_Q92781 [extracellular] + pmet_HMR_6644_REV [cytosol] -> 9-cis-retinal [cytosol] + H+ [cytosol] + NADH [cytosol]
   Genes: RDH5

42. (reversible) (No3)
   1.1292e-06 prot_Q9BTZ2 [extracellular] + pmet_HMR_6644_REV [cytosol] -> 9-cis-retinal [cytosol] + H+ [cytosol] + NADH [cytosol]
   Genes: DHRS4

43. (reversible) (No4)
   1.5288e-07 prot_Q6PKH6 [extracellular] + pmet_HMR_6644_REV [cytosol] -> 9-cis-retinal [cytosol] + H+ [cytosol] + NADH [cytosol]
   Genes: DHRS4L2

44. HMR_6645
   retinol -> 13-cis-retinol  (cytosol)
   Genes: RBP1

45. (reversible) (No1)
   13-cis-retinol [cytosol] + NAD+ [cytosol] + 2.2401e-09 prot_Q92781 [extracellular] -> 13-cis-retinal [cytosol] + H+ [cytosol] + NADH [cytosol]
   Genes: RDH5

46. (No1)
   13-cis-retinal [cytosol] + H+ [cytosol] + NADPH [cytosol] + O2 [cytosol] + 1.177e-05 prot_O43174 [extracellular] -> 4-OH-13-cis-retinal [cytosol] + H2O [cytosol] + NADP+ [cytosol]
   Genes: CYP26A1

47. (No1)
   13-cis-retinal [cytosol] + H+ [cytosol] + NADH [cytosol] + 2.2401e-09 prot_Q92781 [extracellular] -> 13-cis-retinol [cytosol] + NAD+ [cytosol]
   Genes: RDH5

48. (arm)
   NADP+ + retinol -> pmet_HMR_6630  (cytosol)
   Genes: RDH11 or RDH10 or DHRS3

49. (No1)
   pmet_HMR_6630 [cytosol] + 0.15432 prot_Q8TC12 [extracellular] -> H+ [cytosol] + NADPH [cytosol] + retinal [cytosol]
   Genes: RDH11

50. HMR_6651
   retinal -> 11-cis-retinal  (cytosol)
   Genes: RBP1

51. (arm)
   11-cis-retinal + H+ + NADH -> pmet_HMR_6638  (cytosol)
   Genes: HSD17B6 or RDH5 or DHRS4 or DHRS4L2

52. (No1)
   0.0004067 prot_O14756 [extracellular] + pmet_HMR_6638 [cytosol] -> 11-cis-retinol [cytosol] + NAD+ [cytosol]
   Genes: HSD17B6

53. (reversible) (arm)
   11-cis-retinol + NAD+ -> pmet_HMR_6638_REV  (cytosol)
   Genes: HSD17B6 or RDH5 or DHRS4 or DHRS4L2

54. (reversible) (No1)
   0.00098155 prot_O14756 [extracellular] + pmet_HMR_6638_REV [cytosol] -> 11-cis-retinal [cytosol] + H+ [cytosol] + NADH [cytosol]
   Genes: HSD17B6

55. (arm)
   11-cis-retinal + H+ + NADPH -> pmet_HMR_8709  (cytosol)
   Genes: HSD17B6 or RDH5 or DHRS4 or DHRS4L2

56. (No1)
   4.7893e-05 prot_O14756 [extracellular] + pmet_HMR_8709 [cytosol] -> 11-cis-retinol [cytosol] + NADP+ [cytosol]
   Genes: HSD17B6

57. (reversible) (arm)
   11-cis-retinol + NADP+ -> pmet_HMR_8709_REV  (cytosol)
   Genes: HSD17B6 or RDH5 or DHRS4 or DHRS4L2

58. (reversible) (No1)
   4.7893e-05 prot_O14756 [extracellular] + pmet_HMR_8709_REV [cytosol] -> 11-cis-retinal [cytosol] + H+ [cytosol] + NADPH [cytosol]
   Genes: HSD17B6

59. (reversible) (No2)
   2.2401e-09 prot_Q92781 [extracellular] + pmet_HMR_8709_REV [cytosol] -> 11-cis-retinal [cytosol] + H+ [cytosol] + NADPH [cytosol]
   Genes: RDH5

60. (reversible) (No3)
   1.1431e-06 prot_Q9BTZ2 [extracellular] + pmet_HMR_8709_REV [cytosol] -> 11-cis-retinal [cytosol] + H+ [cytosol] + NADPH [cytosol]
   Genes: DHRS4

61. (reversible) (No4)
   1.1067e-06 prot_Q6PKH6 [extracellular] + pmet_HMR_8709_REV [cytosol] -> 11-cis-retinal [cytosol] + H+ [cytosol] + NADPH [cytosol]
   Genes: DHRS4L2

62. (No2)
   2.2401e-09 prot_Q92781 [extracellular] + pmet_HMR_8709 [cytosol] -> 11-cis-retinol [cytosol] + NADP+ [cytosol]
   Genes: RDH5

63. (No3)
   1.5518e-06 prot_Q9BTZ2 [extracellular] + pmet_HMR_8709 [cytosol] -> 11-cis-retinol [cytosol] + NADP+ [cytosol]
   Genes: DHRS4

64. (No4)
   1.5518e-06 prot_Q6PKH6 [extracellular] + pmet_HMR_8709 [cytosol] -> 11-cis-retinol [cytosol] + NADP+ [cytosol]
   Genes: DHRS4L2

65. (reversible) (No2)
   2.2401e-09 prot_Q92781 [extracellular] + pmet_HMR_6638_REV [cytosol] -> 11-cis-retinal [cytosol] + H+ [cytosol] + NADH [cytosol]
   Genes: RDH5

66. (reversible) (No3)
   1.1292e-06 prot_Q9BTZ2 [extracellular] + pmet_HMR_6638_REV [cytosol] -> 11-cis-retinal [cytosol] + H+ [cytosol] + NADH [cytosol]
   Genes: DHRS4

67. (reversible) (No4)
   1.5288e-07 prot_Q6PKH6 [extracellular] + pmet_HMR_6638_REV [cytosol] -> 11-cis-retinal [cytosol] + H+ [cytosol] + NADH [cytosol]
   Genes: DHRS4L2

68. (No2)
   2.2401e-09 prot_Q92781 [extracellular] + pmet_HMR_6638 [cytosol] -> 11-cis-retinol [cytosol] + NAD+ [cytosol]
   Genes: RDH5

69. (No3)
   0.00021044 prot_Q9BTZ2 [extracellular] + pmet_HMR_6638 [cytosol] -> 11-cis-retinol [cytosol] + NAD+ [cytosol]
   Genes: DHRS4

70. (No4)
   pmet_HMR_6638 [cytosol] + 5.4466e-07 prot_Q6PKH6 [extracellular] -> 11-cis-retinol [cytosol] + NAD+ [cytosol]
   Genes: DHRS4L2

71. (reversible)
   PE-LD pool + retinal -> APE + H+ + H2O  (cytosol)

72. HMR_6690
   APE + H+ + H2O -> PE-LD pool + retinal  (cytosol)

73. (reversible)
   APE + H+ + retinal -> A2PE-H2 + H2O  (cytosol)

74. HMR_6691
   A2PE-H2 + H2O -> APE + H+ + retinal  (cytosol)

75. (reversible)
   H2O + NADP+ + retinal -> 2 H+ + NADPH + retinoate  (cytosol)

76. HMR_8698
   2 H+ + NADPH + retinoate -> H2O + NADP+ + retinal  (cytosol)

77. (reversible)
   retinoate -> 9-cis-retinoate  (cytosol)

78. HMR_6659
   9-cis-retinoate -> retinoate  (cytosol)

79. (arm)
   H+ + NADPH + O2 + retinoate -> pmet_HMR_6657  (cytosol)
   Genes: CYP1B1 or CYP1A1 or CYP2U1 or CYP2S1

80. (No1)
   2.1786e-05 prot_Q16678 [extracellular] + pmet_HMR_6657 [cytosol] -> 18-hydroxy-all-trans-retinoate [cytosol] + H2O [cytosol] + NADP+ [cytosol]
   Genes: CYP1B1

81. (No2)
   2.1786e-05 prot_P04798 [extracellular] + pmet_HMR_6657 [cytosol] -> 18-hydroxy-all-trans-retinoate [cytosol] + H2O [cytosol] + NADP+ [cytosol]
   Genes: CYP1A1

82. (No3)
   2.1786e-05 prot_Q7Z449 [extracellular] + pmet_HMR_6657 [cytosol] -> 18-hydroxy-all-trans-retinoate [cytosol] + H2O [cytosol] + NADP+ [cytosol]
   Genes: CYP2U1

83. (No4)
   2.1786e-05 prot_Q96SQ9 [extracellular] + pmet_HMR_6657 [cytosol] -> 18-hydroxy-all-trans-retinoate [cytosol] + H2O [cytosol] + NADP+ [cytosol]
   Genes: CYP2S1

84. (No1)
   H+ [cytosol] + NADPH [cytosol] + O2 [cytosol] + retinoate [cytosol] + 1.177e-05 prot_O43174 [extracellular] -> 4-hydroxy-all-trans-retinoate [cytosol] + H2O [cytosol] + NADP+ [cytosol]
   Genes: CYP26A1

85. (No1)
   4-hydroxy-all-trans-retinoate [cytosol] + H+ [cytosol] + NADPH [cytosol] + O2 [cytosol] + 1.177e-05 prot_Q9NR63 [extracellular] -> 4-oxo-all-trans-retinoate [cytosol] + 2 H2O [cytosol] + NADP+ [cytosol]
   Genes: CYP26B1

86. (reversible) (No1)
   retinoate [cytosol] + 2.8935e-08 prot_P09488 [extracellular] -> 13-cis-retinoate [cytosol]
   Genes: GSTM1

87. (No1)
   13-cis-retinoate [cytosol] + 2.8935e-08 prot_P09488 [extracellular] -> retinoate [cytosol]
   Genes: GSTM1

88. (No1)
   13-cis-retinoate [cytosol] + H+ [cytosol] + NADPH [cytosol] + O2 [cytosol] + 1.177e-05 prot_Q9NR63 [extracellular] -> 5,8-epoxy-13-cis-retinoate [cytosol] + H2O [cytosol] + NADP+ [cytosol]
   Genes: CYP26B1

89. (No1)
   9-cis-retinoate [cytosol] + NADPH [cytosol] + O2 [cytosol] + 1.177e-05 prot_Q9NR63 [extracellular] -> 4-oxo-9-cis-retinoate [cytosol] + H+ [cytosol] + H2O [cytosol] + NADP+ [cytosol]
   Genes: CYP26B1

90. (No1)
   4-oxo-9-cis-retinoate [cytosol] + UDP-glucuronate [cytosol] + 1.9399e-07 prot_P36537 [extracellular] -> 4-oxo-9-cis-retinoyl-beta-glucuronide [cytosol] + UDP [cytosol]
   Genes: UGT2B10

91. (reversible) (No1)
   4-oxo-9-cis-retinoyl-beta-glucuronide [cytosol] + UDP [cytosol] + 1.9399e-07 prot_P36537 [extracellular] -> 4-oxo-9-cis-retinoate [cytosol] + UDP-glucuronate [cytosol]
   Genes: UGT2B10

92. HMR_6692
   A2PE-H2 + FAD -> A2PE + FADH2  (cytosol)

93. HMR_6693
   A2PE + H2O -> H+ + N-retinylidene-N-retinylethanolamine + phosphatidate-LD-PE pool  (cytosol)

94. (reversible)
   H+ + N-retinylidene-N-retinylethanolamine + phosphatidate-LD-PE pool -> A2PE + H2O  (cytosol)

95. (reversible)
   A2PE + FADH2 -> A2PE-H2 + FAD  (cytosol)

96. (No2)
   0.15432 prot_Q8IZV5 [extracellular] + pmet_HMR_6630 [cytosol] -> H+ [cytosol] + NADPH [cytosol] + retinal [cytosol]
   Genes: RDH10

97. (No3)
   pmet_HMR_6630 [cytosol] + 0.15432 prot_O75911 [extracellular] -> H+ [cytosol] + NADPH [cytosol] + retinal [cytosol]
   Genes: DHRS3

98. (arm)
   NAD+ + retinol -> pmet_HMR_6631  (cytosol)
   Genes: HSD17B6 or RDH5 or ADH5

99. (No1)
   0.00098155 prot_O14756 [extracellular] + pmet_HMR_6631 [cytosol] -> H+ [cytosol] + NADH [cytosol] + retinal [cytosol]
   Genes: HSD17B6

100. (No2)
   pmet_HMR_6631 [cytosol] + 2.2401e-09 prot_Q92781 [extracellular] -> H+ [cytosol] + NADH [cytosol] + retinal [cytosol]
   Genes: RDH5

101. (No3)
   1.5288e-07 prot_P11766 [extracellular] + pmet_HMR_6631 [cytosol] -> H+ [cytosol] + NADH [cytosol] + retinal [cytosol]
   Genes: ADH5

102. (No1)
   NADPH [cytosol] + O2 [cytosol] + retinol [cytosol] + 1.177e-05 prot_O43174 [extracellular] -> 4-oxoretinol [cytosol] + H+ [cytosol] + H2O [cytosol] + NADP+ [cytosol]
   Genes: CYP26A1

103. (No1)
   H+ [cytosol] + NADPH [cytosol] + O2 [cytosol] + retinol [cytosol] + 1.177e-05 prot_Q9NR63 [extracellular] -> 4-hydroxyvitamin A1 [cytosol] + H2O [cytosol] + NADP+ [cytosol]
   Genes: CYP26B1

104. (No2)
   3.4722e-07 prot_Q05469 [extracellular] + pmet_HMR_6636 [cytosol] -> H+ [cytosol] + retinol [cytosol] + fatty acid pool [cytosol]
   Genes: LIPE

105. (No3)
   3.1095e-08 prot_Q9NST1 [extracellular] + pmet_HMR_6636 [cytosol] -> H+ [cytosol] + retinol [cytosol] + fatty acid pool [cytosol]
   Genes: PNPLA3

106. (No4)
   3.1095e-08 prot_Q9Y5X9 [extracellular] + pmet_HMR_6636 [cytosol] -> H+ [cytosol] + retinol [cytosol] + fatty acid pool [cytosol]
   Genes: LIPG

107. (No5)
   4.2735e-08 prot_Q9Y4D2 [extracellular] + pmet_HMR_6636 [cytosol] -> H+ [cytosol] + retinol [cytosol] + fatty acid pool [cytosol]
   Genes: DAGLA

108. (No6)
   pmet_HMR_6636 [cytosol] + 4.2735e-08 prot_P02753 [extracellular] -> H+ [cytosol] + retinol [cytosol] + fatty acid pool [cytosol]
   Genes: RBP4

109. (No7)
   4.2735e-08 prot_Q8NCG7 [extracellular] + pmet_HMR_6636 [cytosol] -> H+ [cytosol] + retinol [cytosol] + fatty acid pool [cytosol]
   Genes: DAGLB

110. (No8)
   4.2669e-07 prot_O00748 [extracellular] + pmet_HMR_6636 [cytosol] -> H+ [cytosol] + retinol [cytosol] + fatty acid pool [cytosol]
   Genes: CES2

111. (No9)
   3.1095e-08 prot_Q96AD5 [extracellular] + pmet_HMR_6636 [cytosol] -> H+ [cytosol] + retinol [cytosol] + fatty acid pool [cytosol]
   Genes: PNPLA2

112. (No10)
   4.2669e-07 prot_P23141 [extracellular] + pmet_HMR_6636 [cytosol] -> H+ [cytosol] + retinol [cytosol] + fatty acid pool [cytosol]
   Genes: CES1

113. (No1)
   H+ [endoplasmic reticulum] + NADPH [endoplasmic reticulum] + O2 [endoplasmic reticulum] + retinol [endoplasmic reticulum] + 1.177e-05 prot_Q9NR63 [extracellular] -> 4-hydroxyvitamin A1 [endoplasmic reticulum] + H2O [endoplasmic reticulum] + NADP+ [endoplasmic reticulum]
   Genes: CYP26B1

114. (No1)
   4-OH-9-cis-retinal [cytosol] + H+ [cytosol] + NADPH [cytosol] + O2 [cytosol] + 2.1786e-05 prot_P05177 [extracellular] -> 4-oxo-9-cis-retinal [cytosol] + 2 H2O [cytosol] + NADP+ [cytosol]
   Genes: CYP1A2

Genes: RBP1, RDH11, RDH10, DHRS3, HSD17B6, RDH5, ADH5, CYP26A1, PNPLA4, LIPE, PNPLA3, LIPG, DAGLA, RBP4, DAGLB, CES2, PNPLA2, CES1, DHRS4, DHRS4L2, CYP26B1, ALDH1A1, CYP1A2, CYP1B1, CYP1A1, CYP2U1, CYP2S1, GSTM1, UGT2B10